One subsystem of filtered-Reactions.tbl (DriesClose/Validation-PaRMMoSaHN), a genome-scale metabolic model of an organism or community that the file does not name: 4 reactions and 3 genes.

1. 2-phospho-D-glycerate hydro-lyase (phosphoenolpyruvate-forming), EC 4.2.1.11
   2-Phospho-D-glycerate <-> H2O + Phosphoenolpyruvate  (cytosol)
   Genes: BPNJPA_06610 or BPNJPA_13120

2. 3-Phospho-D-erythronate hydro-lyase, EC 4.2.1.11
   3-Phospho-D-erythronate <-> H2O + Phosphoenol-4-deoxy-3-tetrulosonate  (cytosol)
   Genes: BPNJPA_06610 or BPNJPA_13120

3. 5,10-Methylenetetrahydrofolate:glycine hydroxymethyltransferase, EC 2.1.2.1
   H2O + Glycine + 5-10-Methylenetetrahydrofolate <-> L-Serine + Tetrahydrofolate  (cytosol)
   Genes: BPNJPA_09580

4. 5,10-methylenetetrahydromethanopterin:glycine hydroxymethyltransferase, EC 2.1.2.1
   L-Serine + H4MPT -> H2O + Glycine + 5,10-Methylenetetrahydromethanopterin  (cytosol)
   Genes: BPNJPA_09580 Closed in the default model.

Subsystem: formaldehyde assimilation I (serine pathway)